Oxidative phosphorylation in Saccharomyces cerevisiae S288C
Subsystem of The Consensus Genome-Scale Metabolic Model of Yeast (hongzhonglu/digital_cell_course), a genome-scale metabolic model of Saccharomyces cerevisiae S288C. It holds 11 reactions and 54 genes.

1. ATP synthase, EC 3.6.3.14
   ADP [mitochondrion] + 3 H+ [cytoplasm] + phosphate [mitochondrion] => ATP [mitochondrion] + 2 H+ [mitochondrion] + H2O [mitochondrion]
   Genes: ATP8 and ATP6 and OLI1 and ATP1 and ATP3 and ATP16 and ATP5 and ATP17 and ATP2 and ATP7 and ATP14 and ATP18 and ATP4 and ATP15 and TIM11 and ATP20 and ATP19
   Evidence: PMID 6223276, 10576729
   MetaNetX MNXR96136

2. inorganic diphosphatase, EC 3.6.1.1
   diphosphate + H2O => H+ + 2 phosphate  (cytoplasm)
   Genes: IPP1
   Evidence: PMID 8224193
   KEGG R00004; MetaNetX MNXR100808

3. inorganic diphosphatase, EC 3.6.1.1
   diphosphate + H2O => H+ + 2 phosphate  (mitochondrion)
   Genes: PPA2
   Evidence: PMID 1648084
   KEGG R00004; MetaNetX MNXR100808

4. NADH dehydrogenase, cytosolic/mitochondrial, EC 1.6.5.9
   H+ [cytoplasm] + NADH [cytoplasm] + ubiquinone-6 [mitochondrion] => NAD [cytoplasm] + ubiquinol-6 [mitochondrion]
   Genes: NDE2 or NDE1
   Evidence: PMID 9733747
   MetaNetX MNXR101868

5. NADH:ubiquinone oxidoreductase, EC 1.6.5.9
   H+ + NADH + ubiquinone-6 => NAD + ubiquinol-6  (mitochondrion)
   Genes: NDI1
   MetaNetX MNXR101869

6. polyphosphate phosphohydrolase, v, EC 3.6.1.10, 3.6.1.11
   H2O + polyphosphate <=> H+ + 2 phosphate  (vacuole)
   Genes: PPX1 or PPN1
   KEGG R03042; MetaNetX MNXR107906
   Note: Volatile esters and polyphosphate curation (PR #337)

7. polyphosphate phosphohydrolase, m, EC 3.6.1.10, 3.6.1.11
   H2O + polyphosphate <=> H+ + 2 phosphate  (mitochondrion)
   Genes: PPX1 or PPN1
   KEGG R03042
   Note: Volatile esters and polyphosphate curation (PR #337)

8. polyphosphate phosphohydrolase, n, EC 3.6.1.10, 3.6.1.11
   H2O + polyphosphate <=> H+ + 2 phosphate  (nucleus)
   Genes: PPX1 or PPN1
   KEGG R03042
   Note: Volatile esters and polyphosphate curation (PR #337)

9. ferrocytochrome-c:oxygen oxidoreductase, EC 1.9.3.1
   ferrocytochrome c [mitochondrion] + 1.266 H+ [mitochondrion] + 0.25 oxygen [mitochondrion] => ferricytochrome c [mitochondrion] + 0.633 H+ [cytoplasm] + 0.5 H2O [mitochondrion]
   Genes: (COX1 and COX2 and COX3 and COX9 and CYC7 and COX4 and COX13 and COX6 and COX5B and COX12 and COX8 and COX7) or (COX1 and COX2 and COX3 and COX9 and CYC7 and COX4 and COX13 and COX6 and COX12 and COX8 and COX7 and COX5A) or (COX1 and COX2 and COX3 and COX9 and COX4 and COX13 and COX6 and COX5B and CYC1 and COX12 and COX8 and COX7) or (COX1 and COX2 and COX3 and COX9 and COX4 and COX13 and COX6 and CYC1 and COX12 and COX8 and COX7 and COX5A) or (COX1 and COX2 and COX3 and COX9 and COX23 and COX20 and COX18 and COX16 and COX11 and COX19)
   Evidence: PMID 21964735
   KEGG R00081; MetaNetX MNXR138955
   Note: MetaNetX ID curated (PR #220)

10. ubiquinol:ferricytochrome c reductase, EC 1.10.2.2
   2 ferricytochrome c [mitochondrion] + 1.266 H+ [mitochondrion] + ubiquinol-6 [mitochondrion] => 2 ferrocytochrome c [mitochondrion] + 2.532 H+ [cytoplasm] + ubiquinone-6 [mitochondrion]
   Genes: (COB and COR1 and QCR7 and RIP1 and CYC7 and QCR6 and QCR9 and QCR10 and QCR8 and CYT1 and QCR2) or (COB and COR1 and QCR7 and RIP1 and QCR6 and QCR9 and QCR10 and QCR8 and CYC1 and CYT1 and QCR2)

11. thiosulfate:ferricytochrome-c oxidoreductase, EC 1.8.2.2
   2 ferricytochrome c [mitochondrion] + 2 thiosulfate [cytoplasm] <=> 2 ferrocytochrome c [mitochondrion] + tetrathionate [cytoplasm]
   KEGG R00029; MetaNetX MNXR138952
   Note: added after the Biolog update (PR #149); R00029;tetrathionate_S Source | MetaNetX ID curated (PR #220) | KEGG ID curated (PR #220) | model.S(2597,3743) curated (PR #222) | model.S(2598,3743) curated (PR #222)

Genes: ATP8, ATP6, OLI1, ATP1, ATP3, ATP16, ATP5, ATP17, ATP2, ATP7, ATP14, ATP18, ATP4, ATP15, TIM11, ATP20, ATP19, COX1, COX2, COX3, COX9, CYC7, COX4, COX13, COX6, COX5B, COX12, COX8, COX7, COX5A, CYC1, COX23, COX20, COX18, COX16, COX11, COX19, COB, COR1, QCR7, RIP1, QCR6, QCR9, QCR10, QCR8, CYT1, QCR2, IPP1, PPA2, NDE2, NDE1, NDI1, PPX1, PPN1